SRR9222511.asm1 (Gibbons-Lab/2021_microbiome_course_data): Glycerophospholipid metabolism
Organism: an organism or community that the file does not name
119 reactions and 19 genes.
The model file names no subsystems; reactions are grouped by the subsystem or pathway that their identifiers have in BiGG, VMH, KEGG or MetaCyc, so a group may be only a fragment of its pathway.

reaction | equation | compartment | EC | gene rule | PMID
2-acyl-glycerophospho-ethanolamine acyltransferase (n-C12:0) | 2-Acyl-sn-glycero-3-phosphoethanolamine (n-C12:0) + ATP + Dodecanoate (n-C12:0) => AMP + Phosphatidylethanolamine (didodecanoyl, n-C12:0) + Diphosphate | cytosol | - | k141_105_1 or k141_2477_183 or k141_2653_2 | -
2-acyl-glycerophospho-ethanolamine acyltransferase (n-C14:0) | 2-Acyl-sn-glycero-3-phosphoethanolamine (n-C14:0) + ATP + Tetradecanoate (n-C14:0) => AMP + Phosphatidylethanolamine (ditetradecanoyl, n-C14:0) + Diphosphate | cytosol | - | k141_105_1 or k141_2477_183 or k141_2653_2 | -
2-acyl-glycerophospho-ethanolamine acyltransferase (n-C16:0) | 2-Acyl-sn-glycero-3-phosphoethanolamine (n-C16:0) + ATP + Hexadecanoate (n-C16:0) => AMP + Phosphatidylethanolamine (dihexadecanoyl, n-C16:0) + Diphosphate | cytosol | 2.3.1.40 | k141_105_1 or k141_2477_183 or k141_2653_2 | -
2-acyl-glycerophospho-ethanolamine acyltransferase (n-C18:0) | 2-Acyl-sn-glycero-3-phosphoethanolamine (n-C18:0) + ATP + Octadecanoate (n-C18:0) => AMP + Phosphatidylethanolamine (dioctadecanoyl, n-C18:0) + Diphosphate | cytosol | 2.3.1.40 | k141_105_1 or k141_2477_183 or k141_2653_2 | -
2-acyl-glycerophospho-ethanolamine acyltransferase (n-C18:1) | 2-Acyl-sn-glycero-3-phosphoethanolamine (n-C18:1) + ATP + Octadecenoate (n-C18:1) => AMP + Phosphatidylethanolamine (dioctadec-11-enoyl, n-C18:1) + Diphosphate | cytosol | - | k141_105_1 or k141_2477_183 or k141_2653_2 | -
2-acyl-glycerophospho-glycerol acyltransferase (n-C12:0) | 2-Acyl-sn-glycero-3-phosphoglycerol (n-C12:0) + ATP + Dodecanoate (n-C12:0) => AMP + Phosphatidylglycerol (didodecanoyl, n-C12:0) + Diphosphate | cytosol | - | k141_105_1 or k141_2477_183 or k141_2653_2 | -
2-acyl-glycerophospho-glycerol acyltransferase (n-C14:0) | 2-Acyl-sn-glycero-3-phosphoglycerol (n-C14:0) + ATP + Tetradecanoate (n-C14:0) => AMP + Phosphatidylglycerol (ditetradecanoyl, n-C14:0) + Diphosphate | cytosol | - | k141_105_1 or k141_2477_183 or k141_2653_2 | -
2-acyl-glycerophospho-glycerol acyltransferase (n-C16:0) | 2-Acyl-sn-glycero-3-phosphoglycerol (n-C16:0) + ATP + Hexadecanoate (n-C16:0) => AMP + Phosphatidylglycerol (dihexadecanoyl, n-C16:0) + Diphosphate | cytosol | - | k141_105_1 or k141_2477_183 or k141_2653_2 | -
Cardiolipin synthase (n-C16:0) | 2 Phosphatidylglycerol (dihexadecanoyl, n-C16:0) <=> Cardiolipin (tetrahexadecanoyl, n-C16:0) + Glycerol | cytosol | - | k141_1494_254 | -
CLS | CDP-1,2-dihexadecanoylglycerol + Phosphatidylglycerol (dihexadecanoyl, n-C16:0) <=> Cardiolipin (tetrahexadecanoyl, n-C16:0) + CMP + H+ | cytosol | - | - | -
2-acyl-glycerophospho-glycerol acyltransferase (n-C18:0) | 2-Acyl-sn-glycero-3-phosphoglycerol (n-C18:0) + ATP + Octadecanoate (n-C18:0) => AMP + Phosphatidylglycerol (dioctadecanoyl, n-C18:0) + Diphosphate | cytosol | - | k141_105_1 or k141_2477_183 or k141_2653_2 | -
2-acyl-glycerophospho-glycerol acyltransferase (n-C18:1) | 2-Acyl-sn-glycero-3-phosphoglycerol (n-C18:1) + ATP + Octadecenoate (n-C18:1) => AMP + Phosphatidylglycerol (dioctadec-11-enoyl, n-C18:1) + Diphosphate | cytosol | - | k141_105_1 or k141_2477_183 or k141_2653_2 | -
Acyl-(acyl carrier protein):phosphate acyltransferase (C12:0) | Dodecanoyl-ACP (n-C12:0ACP) + H+ + Phosphate => Acyl carrier protein + Dodecanoly-phosphate (n-C12:0) | cytosol | - | k141_610_105 | -
Acyl-phosphate:glycerol-3-phosphate acyltransferase (C12:0) | Dodecanoly-phosphate (n-C12:0) + Glycerol 3-phosphate => 1-dodecanoyl-sn-glycerol 3-phosphate + H+ + Phosphate | cytosol | - | - | -
1-tetradecanoyl-sn-glycerol 3-phosphate O-acyltransferase (n-C12:0) | 1-dodecanoyl-sn-glycerol 3-phosphate + Dodecanoyl-ACP (n-C12:0ACP) => Acyl carrier protein + 1,2-didodecanoyl-sn-glycerol 3-phosphate | cytosol | 2.3.1.51 | k141_2022_117 | -
CDP-diacylglycerol synthetase (n-C12:0) | CTP + H+ + 1,2-didodecanoyl-sn-glycerol 3-phosphate => CDP-1,2-didodecanoylglycerol + Diphosphate | cytosol | 2.7.7.41 | k141_2003_5 or k141_2089_11 | -
Phosphatidylglycerol synthase (n-C12:0) | CDP-1,2-didodecanoylglycerol + Glycerol 3-phosphate => CMP + H+ + Phosphatidylglycerophosphate (didodecanoyl, n-C12:0) | cytosol | 2.7.8.5 | - | -
Phosphatidylglycerol phosphate phosphatase (n-C14:0) | H2O + Phosphatidylglycerophosphate (didodecanoyl, n-C12:0) => Phosphatidylglycerol (didodecanoyl, n-C12:0) + Phosphate | cytosol | 3.1.3.27 | k141_1580_65 | -
Phosphatidylserine syntase (n-C12:0) | CDP-1,2-didodecanoylglycerol + L-Serine => CMP + H+ + Phosphatidylserine (didodecanoyl, n-C12:0) | cytosol | 2.7.8.8 | k141_1494_114 | -
Phosphatidylserine decarboxylase (n-C12:0) | H+ + Phosphatidylserine (didodecanoyl, n-C12:0) => CO2 + Phosphatidylethanolamine (didodecanoyl, n-C12:0) | cytosol | 4.1.1.65 | k141_1494_113 | -
Acyl-(acyl carrier protein):phosphate acyltransferase (C14:1) | H+ + Phosphate + Cis-tetradec-7-enoyl-[acyl-carrier protein] (n-C14:1) => Acyl carrier protein + Tetradecanoyl-phosphate (n-C14:1) | cytosol | - | k141_610_105 | -
Acylphosphatase (C14:1) | H2O + Tetradecanoyl-phosphate (n-C14:1) => 2 H+ + Phosphate + Tetradecenoate (n-C14:1) | cytosol | - | - | -
2-acyl-glycerophospho-ethanolamine acyltransferase (n-C14:1) | 2-Acyl-sn-glycero-3-phosphoethanolamine (n-C14:1) + ATP + Tetradecenoate (n-C14:1) => AMP + Phosphatidylethanolamine (ditetradec-7-enoyl, n-C14:1) + Diphosphate | cytosol | - | k141_105_1 or k141_2477_183 or k141_2653_2 | -
2-acyl-glycerophospho-glycerol acyltransferase (n-C14:1) | 2-Acyl-sn-glycero-3-phosphoglycerol (n-C14:1) + ATP + Tetradecenoate (n-C14:1) => AMP + Phosphatidylglycerol (ditetradec-7-enoyl, n-C14:1) + Diphosphate | cytosol | - | k141_105_1 or k141_2477_183 or k141_2653_2 | -
Acyl-(acyl carrier protein):phosphate acyltransferase (C16:1) | H+ + Cis-hexadec-9-enoyl-[acyl-carrier protein] (n-C16:1) + Phosphate => Acyl carrier protein + Hexadecanoyl-phosphate (n-C16:1) | cytosol | - | k141_610_105 | -
Acylphosphatase (C16:1) | H2O + Hexadecanoyl-phosphate (n-C16:1) => 2 H+ + Hexadecenoate (n-C16:1) + Phosphate | cytosol | - | - | -
2-acyl-glycerophospho-ethanolamine acyltransferase (n-C16:1) | 2-Acyl-sn-glycero-3-phosphoethanolamine (n-C16:1) + ATP + Hexadecenoate (n-C16:1) => AMP + Phosphatidylethanolamine (dihexadec-9enoyl, n-C16:1) + Diphosphate | cytosol | - | k141_105_1 or k141_2477_183 or k141_2653_2 | -
2-acyl-glycerophospho-glycerol acyltransferase (n-C16:1) | 2-Acyl-sn-glycero-3-phosphoglycerol (n-C16:1) + ATP + Hexadecenoate (n-C16:1) => AMP + Phosphatidylglycerol (dihexadec-9-enoyl, n-C16:1) + Diphosphate | cytosol | - | k141_105_1 or k141_2477_183 or k141_2653_2 | -
Diacylglycerol kinase (n-C12:0) | 1,2-Diacyl-sn-glycerol (didodecanoyl, n-C12:0) + ATP => ADP + H+ + 1,2-didodecanoyl-sn-glycerol 3-phosphate | cytosol | - | k141_1531_2 | -
Diacylglycerol kinase (n-C14:0) | 1,2-Diacyl-sn-glycerol (ditetradecanoyl, n-C14:0) + ATP => ADP + H+ + 1,2-ditetradecanoyl-sn-glycerol 3-phosphate | cytosol | - | k141_1531_2 | -
CDP-diacylglycerol synthetase (n-C14:0) | CTP + H+ + 1,2-ditetradecanoyl-sn-glycerol 3-phosphate => CDP-1,2-ditetradecanoylglycerol + Diphosphate | cytosol | 2.7.7.41 | k141_2003_5 or k141_2089_11 | -
Phosphatidylglycerol synthase (n-C14:0) | CDP-1,2-ditetradecanoylglycerol + Glycerol 3-phosphate => CMP + H+ + Phosphatidylglycerophosphate (ditetradecanoyl, n-C14:0) | cytosol | - | - | -
Phosphatidylglycerol phosphate phosphatase (n-C14:0) | H2O + Phosphatidylglycerophosphate (ditetradecanoyl, n-C14:0) => Phosphatidylglycerol (ditetradecanoyl, n-C14:0) + Phosphate | cytosol | - | k141_1580_65 | -
Diacylglycerol kinase (n-C14:1) | 1,2-Diacyl-sn-glycerol (ditetradec-7-enoyl, n-C14:1) + ATP => ADP + H+ + 1,2-ditetradec-7-enoyl-sn-glycerol 3-phosphate | cytosol | - | k141_1531_2 | -
CDP-diacylglycerol synthetase (n-C14:1) | CTP + H+ + 1,2-ditetradec-7-enoyl-sn-glycerol 3-phosphate => CDP-1,2-ditetradec-7-enoylglycerol + Diphosphate | cytosol | 2.7.7.41 | k141_2089_11 | -
Phosphatidylglycerol synthase (n-C14:1) | CDP-1,2-ditetradec-7-enoylglycerol + Glycerol 3-phosphate => CMP + H+ + Phosphatidylglycerophosphate (ditetradec-7-enoyl, n-C14:1) | cytosol | - | - | -
Phosphatidylglycerol phosphate phosphatase (n-C14:1) | H2O + Phosphatidylglycerophosphate (ditetradec-7-enoyl, n-C14:1) => Phosphatidylglycerol (ditetradec-7-enoyl, n-C14:1) + Phosphate | cytosol | - | k141_1580_65 | -
Diacylglycerol kinase (n-C16:0) | 1,2-Diacyl-sn-glycerol (dihexadecanoyl, n-C16:0) + ATP => ADP + H+ + 1,2-dihexadecanoyl-sn-glycerol 3-phosphate | cytosol | 2.7.1.107 | k141_1531_2 | -
CDP-diacylglycerol synthetase (n-C16:0) | CTP + H+ + 1,2-dihexadecanoyl-sn-glycerol 3-phosphate => CDP-1,2-dihexadecanoylglycerol + Diphosphate | cytosol | 2.7.7.41 | k141_2003_5 or k141_2089_11 | -
Phosphatidylglycerol synthase (n-C16:0) | CDP-1,2-dihexadecanoylglycerol + Glycerol 3-phosphate => CMP + H+ + Phosphatidylglycerophosphate (dihexadecanoyl, n-C16:0) | cytosol | 2.7.8.5 | - | -
Phosphatidylglycerol phosphate phosphatase (n-C16:0) | H2O + Phosphatidylglycerophosphate (dihexadecanoyl, n-C16:0) => Phosphatidylglycerol (dihexadecanoyl, n-C16:0) + Phosphate | cytosol | 3.1.3.27 | k141_1580_65 | -
Diacylglycerol kinase (n-C16:1) | 1,2-Diacyl-sn-glycerol (dihexadec-9-enoyl, n-C16:1) + ATP => ADP + H+ + 1,2-dihexadec-9-enoyl-sn-glycerol 3-phosphate | cytosol | - | k141_1531_2 | -
CDP-diacylglycerol synthetase (n-C16:1) | CTP + H+ + 1,2-dihexadec-9-enoyl-sn-glycerol 3-phosphate => CDP-1,2-dihexadec-9-enoylglycerol + Diphosphate | cytosol | 2.7.7.41 | k141_2003_5 or k141_2089_11 | -
Phosphatidylglycerol synthase (n-C16:1) | CDP-1,2-dihexadec-9-enoylglycerol + Glycerol 3-phosphate => CMP + H+ + Phosphatidylglycerophosphate (dihexadec-9-enoyl, n-C16:1) | cytosol | 2.7.8.5 | - | -
Phosphatidylglycerol phosphate phosphatase (n-C16:1) | H2O + Phosphatidylglycerophosphate (dihexadec-9-enoyl, n-C16:1) => Phosphatidylglycerol (dihexadec-9-enoyl, n-C16:1) + Phosphate | cytosol | 3.1.3.27 | k141_1580_65 | -
Phosphatidylserine syntase (n-C16:1) | CDP-1,2-dihexadec-9-enoylglycerol + L-Serine => CMP + H+ + Phosphatidylserine (dihexadec-9-enoyl, n-C16:1) | cytosol | 2.7.8.8 | k141_1494_114 | -
Phosphatidylserine decarboxylase (n-C16:1) | H+ + Phosphatidylserine (dihexadec-9-enoyl, n-C16:1) => CO2 + Phosphatidylethanolamine (dihexadec-9enoyl, n-C16:1) | cytosol | 4.1.1.65 | k141_1494_113 | -
Diacylglycerol kinase (n-C18:0) | 1,2-Diacyl-sn-glycerol (dioctadecanoyl, n-C18:0) + ATP => ADP + H+ + 1,2-dioctadecanoyl-sn-glycerol 3-phosphate | cytosol | - | k141_1531_2 | -
CDP-diacylglycerol synthetase (n-C18:0) | CTP + H+ + 1,2-dioctadecanoyl-sn-glycerol 3-phosphate => CDP-1,2-dioctadecanoylglycerol + Diphosphate | cytosol | 2.7.7.41 | k141_2003_5 or k141_2089_11 | -
Phosphatidylglycerol synthase (n-C18:0) | CDP-1,2-dioctadecanoylglycerol + Glycerol 3-phosphate => CMP + H+ + Phosphatidylglycerophosphate (dioctadecanoyl, n-C18:0) | cytosol | 2.7.8.5 | - | -
Phosphatidylglycerol phosphate phosphatase (n-C18:0) | H2O + Phosphatidylglycerophosphate (dioctadecanoyl, n-C18:0) => Phosphatidylglycerol (dioctadecanoyl, n-C18:0) + Phosphate | cytosol | 3.1.3.27 | k141_1580_65 | -
Diacylglycerol kinase (n-C18:1) | 1,2-Diacyl-sn-glycerol (dioctadec-11-enoyl, n-C18:1) + ATP => ADP + H+ + 1,2-dioctadec-11-enoyl-sn-glycerol 3-phosphate | cytosol | - | k141_1531_2 | -
CDP-diacylglycerol synthetase (n-C18:1) | CTP + H+ + 1,2-dioctadec-11-enoyl-sn-glycerol 3-phosphate => CDP-1,2-dioctadec-11-enoylglycerol + Diphosphate | cytosol | 2.7.7.41 | k141_2003_5 or k141_2089_11 | -
Phosphatidylglycerol synthase (n-C18:1) | CDP-1,2-dioctadec-11-enoylglycerol + Glycerol 3-phosphate => CMP + H+ + Phosphatidylglycerophosphate (dioctadec-11-enoyl, n-C18:1) | cytosol | 2.7.8.5 | - | -
Phosphatidylglycerol phosphate phosphatase (n-C18:1) | H2O + Phosphatidylglycerophosphate (dioctadec-11-enoyl, n-C18:1) => Phosphatidylglycerol (dioctadec-11-enoyl, n-C18:1) + Phosphate | cytosol | 3.1.3.27 | k141_1580_65 | -
Glycerophosphodiester phosphodiesterase (Glycerophosphocholine) | Sn-Glycero-3-phosphocholine + H2O => Choline + Glycerol 3-phosphate + H+ | cytosol | 3.1.4.2, 3.1.4.46 | k141_1494_4 or k141_1985_2 or k141_361_25 | -
Glycerol-3-phosphate acyltransferase (C12:0) | Dodecanoyl-ACP (n-C12:0ACP) + Glycerol 3-phosphate => 1-dodecanoyl-sn-glycerol 3-phosphate + Acyl carrier protein | cytosol | 2.3.1.15 | k141_610_105 | -
Glycerol-3-phosphate acyltransferase (C14:1) | Glycerol 3-phosphate + Cis-tetradec-7-enoyl-[acyl-carrier protein] (n-C14:1) => 1-tetradec-7-enoyl-sn-glycerol 3-phosphate + Acyl carrier protein | cytosol | 2.3.1.15 | k141_610_105 | -
1-tetradec-7-enoyl-sn-glycerol 3-phosphate O-acyltransferase (n-C14:1) | 1-tetradec-7-enoyl-sn-glycerol 3-phosphate + Cis-tetradec-7-enoyl-[acyl-carrier protein] (n-C14:1) => Acyl carrier protein + 1,2-ditetradec-7-enoyl-sn-glycerol 3-phosphate | cytosol | 2.3.1.51 | k141_2022_117 | -
Glycerol-3-phosphate acyltransferase (C16:1) | Glycerol 3-phosphate + Cis-hexadec-9-enoyl-[acyl-carrier protein] (n-C16:1) => 1-hexadec-9-enoyl-sn-glycerol 3-phosphate + Acyl carrier protein | cytosol | 2.3.1.15 | k141_610_105 | -
1-hexadec-7-enoyl-sn-glycerol 3-phosphate O-acyltransferase (n-C16:1) | 1-hexadec-9-enoyl-sn-glycerol 3-phosphate + Cis-hexadec-9-enoyl-[acyl-carrier protein] (n-C16:1) => Acyl carrier protein + 1,2-dihexadec-9-enoyl-sn-glycerol 3-phosphate | cytosol | 2.3.1.51 | k141_2022_117 | -
Glycerol 3 phosphate dehydrogenase  NAD | Dihydroxyacetone phosphate + H+ + NADH <=> Glycerol 3-phosphate + NAD+ | cytosol | 1.1.1.8, 1.1.1.94 | k141_2609_47 | -
Glycerol 3 phosphate dehydrogenase  menaquinone 7 | Glycerol 3-phosphate + Menaquinone 7 => Dihydroxyacetone phosphate + Menaquinol 7 | cytosol | - | k141_1907_1 | -
Glycerophosphodiester phosphodiesterase (Glycerophosphoethanolamine) | Sn-Glycero-3-phosphoethanolamine + H2O => Ethanolamine + Glycerol 3-phosphate + H+ | cytosol | 3.1.4.2, 3.1.4.46 | k141_1494_4 or k141_1985_2 | -
Glycerophosphodiester phosphodiesterase (Glycerophosphoglycerol) | Glycerophosphoglycerol + H2O => Glycerol 3-phosphate + Glycerol + H+ | cytosol | 3.1.4.46 | k141_1494_4 | -
Glycerophosphodiester phosphodiesterase (Glycerophosphoinositol) | Sn-Glycero-3-phospho-1-inositol + H2O => Glycerol 3-phosphate + H+ + Myo-Inositol | cytosol | 3.1.4.44 | k141_1494_4 | -
Lysophospholipase L2 (2-acylglycerophosphotidate, n-C14:1) | 2-tetradec-7-enoyl-sn-glycerol 3-phosphate + H2O => Glycerol 3-phosphate + 2 H+ + Tetradecenoate (n-C14:1) | cytosol | 3.1.1.5 | - | -
Phosphatidylglycerol phosphate phosphatase (periplasm, n-C14:0) | H2O + Phosphatidylglycerophosphate (didodecanoyl, n-C12:0) => Phosphatidylglycerol (didodecanoyl, n-C12:0) + Phosphate | periplasm | 3.1.3.27 | k141_1580_65 | -
Cardiolipin synthase (periplasmic, n-C12:0) | 2 Phosphatidylglycerol (didodecanoyl, n-C12:0) <=> Cardiolipin (tetradodecanoyl, n-C12:0) + Glycerol | periplasm | - | k141_1494_254 or k141_277_1 | -
Cardiolipin hydrolase (periplasm, n-C12:0) | Cardiolipin (tetradodecanoyl, n-C12:0) + H2O => H+ + 1,2-didodecanoyl-sn-glycerol 3-phosphate + Phosphatidylglycerol (didodecanoyl, n-C12:0) | periplasm | - | - | -
Phosphatidate phosphatase (periplasmic, n-C12:0) | H2O + 1,2-didodecanoyl-sn-glycerol 3-phosphate => 1,2-Diacyl-sn-glycerol (didodecanoyl, n-C12:0) + Phosphate | periplasm | - | - | -
Phospholipase A2 (phosphatidate, n-C12:0) (periplasm) | H2O + 1,2-didodecanoyl-sn-glycerol 3-phosphate => 1-dodecanoyl-sn-glycerol 3-phosphate + Dodecanoate (n-C12:0) + H+ | periplasm | 3.1.1.4 | k141_1494_285 | -
Lysophospholipase L1 (2-acylglycerophosphotidate, n-C12:0) (periplasm) | 1-dodecanoyl-sn-glycerol 3-phosphate + H2O => Dodecanoate (n-C12:0) + Glycerol 3-phosphate + H+ | periplasm | 3.1.1.5 | - | -
Phospholipase A1 (phosphatidylglycerol, n-C12:0) (periplasm) | H2O + Phosphatidylglycerol (didodecanoyl, n-C12:0) => 2-Acyl-sn-glycero-3-phosphoglycerol (n-C12:0) + Dodecanoate (n-C12:0) + H+ | periplasm | - | k141_1494_285 | -
Phospholipase A2 (phosphatidylglycerol, n-C12:0) (periplasm) | H2O + Phosphatidylglycerol (didodecanoyl, n-C12:0) => 1-Acyl-sn-glycero-3-phosphoglycerol (n-C12:0) + Dodecanoate (n-C12:0) + H+ | periplasm | - | k141_1494_285 | -
Lysophospholipase L1 (2-acylglycerophosphoglycerol, n-C12:0) (periplasm) | 1-Acyl-sn-glycero-3-phosphoglycerol (n-C12:0) + H2O => Dodecanoate (n-C12:0) + Glycerophosphoglycerol + H+ | periplasm | - | - | -
Cardiolipin synthase (periplasmic, n-C14:0) | 2 Phosphatidylglycerol (ditetradecanoyl, n-C14:0) <=> Cardiolipin (tetratetradecanoyl, n-C14:0) + Glycerol | periplasm | - | k141_1494_254 or k141_277_1 | -
Cardiolipin hydrolase (periplasm, n-C14:0) | Cardiolipin (tetratetradecanoyl, n-C14:0) + H2O => H+ + 1,2-ditetradecanoyl-sn-glycerol 3-phosphate + Phosphatidylglycerol (ditetradecanoyl, n-C14:0) | periplasm | - | - | -
Phosphatidate phosphatase (periplasmic, n-C14:0) | H2O + 1,2-ditetradecanoyl-sn-glycerol 3-phosphate => 1,2-Diacyl-sn-glycerol (ditetradecanoyl, n-C14:0) + Phosphate | periplasm | - | - | -
Phospholipase A1 (phosphatidylglycerol, n-C14:0) (periplasm) | H2O + Phosphatidylglycerol (ditetradecanoyl, n-C14:0) => 2-Acyl-sn-glycero-3-phosphoglycerol (n-C14:0) + H+ + Tetradecanoate (n-C14:0) | periplasm | - | k141_1494_285 | -
Cardiolipin synthase (periplasmic, n-C14:1) | 2 Phosphatidylglycerol (ditetradec-7-enoyl, n-C14:1) <=> Cardiolipin (tetratetradec-7-enoyl, n-C14:1) + Glycerol | periplasm | - | k141_1494_254 or k141_277_1 | -
Cardiolipin hydrolase (periplasm, n-C14:1) | Cardiolipin (tetratetradec-7-enoyl, n-C14:1) + H2O => H+ + 1,2-ditetradec-7-enoyl-sn-glycerol 3-phosphate + Phosphatidylglycerol (ditetradec-7-enoyl, n-C14:1) | periplasm | - | - | -
Phosphatidate phosphatase (periplasmic, n-C14:1) | H2O + 1,2-ditetradec-7-enoyl-sn-glycerol 3-phosphate => 1,2-Diacyl-sn-glycerol (ditetradec-7-enoyl, n-C14:1) + Phosphate | periplasm | - | - | -
Phospholipase A1 (phosphatidate, n-C14:1) (periplasm) | H2O + 1,2-ditetradec-7-enoyl-sn-glycerol 3-phosphate => 2-tetradec-7-enoyl-sn-glycerol 3-phosphate + Tetradecenoate (n-C14:1) | periplasm | 3.1.1.32 | k141_1494_285 | -
Phospholipase A1 (phosphatidylglycerol, n-C14:1) (periplasm) | H2O + Phosphatidylglycerol (ditetradec-7-enoyl, n-C14:1) => 2-Acyl-sn-glycero-3-phosphoglycerol (n-C14:1) + H+ + Tetradecenoate (n-C14:1) | periplasm | - | k141_1494_285 | -
Cardiolipin synthase (periplasmic, n-C16:0) | 2 Phosphatidylglycerol (dihexadecanoyl, n-C16:0) <=> Cardiolipin (tetrahexadecanoyl, n-C16:0) + Glycerol | periplasm | - | k141_1494_254 or k141_277_1 | -
Cardiolipin hydrolase (periplasm, n-C16:0) | Cardiolipin (tetrahexadecanoyl, n-C16:0) + H2O => H+ + 1,2-dihexadecanoyl-sn-glycerol 3-phosphate + Phosphatidylglycerol (dihexadecanoyl, n-C16:0) | periplasm | - | - | -
Phosphatidate phosphatase (periplasmic, n-C16:0) | H2O + 1,2-dihexadecanoyl-sn-glycerol 3-phosphate => 1,2-Diacyl-sn-glycerol (dihexadecanoyl, n-C16:0) + Phosphate | periplasm | 3.1.3.4 | - | -
Phospholipase A1 (phosphatidylglycerol, n-C16:0) (periplasm) | H2O + Phosphatidylglycerol (dihexadecanoyl, n-C16:0) => 2-Acyl-sn-glycero-3-phosphoglycerol (n-C16:0) + H+ + Hexadecanoate (n-C16:0) | periplasm | - | k141_1494_285 | -
Cardiolipin synthase (periplasmic, n-C16:1) | 2 Phosphatidylglycerol (dihexadec-9-enoyl, n-C16:1) <=> Cardiolipin (tetrahexadec-9-enoyl, n-C16:1) + Glycerol | periplasm | - | k141_1494_254 or k141_277_1 | -
Cardiolipin hydrolase (periplasm, n-C16:1) | Cardiolipin (tetrahexadec-9-enoyl, n-C16:1) + H2O => H+ + 1,2-dihexadec-9-enoyl-sn-glycerol 3-phosphate + Phosphatidylglycerol (dihexadec-9-enoyl, n-C16:1) | periplasm | - | - | -
Phosphatidate phosphatase (periplasmic, n-C16:1) | H2O + 1,2-dihexadec-9-enoyl-sn-glycerol 3-phosphate => 1,2-Diacyl-sn-glycerol (dihexadec-9-enoyl, n-C16:1) + Phosphate | periplasm | - | - | -
Phospholipase A1 (phosphatidylglycerol, n-C16:1) (periplasm) | H2O + Phosphatidylglycerol (dihexadec-9-enoyl, n-C16:1) => 2-Acyl-sn-glycero-3-phosphoglycerol (n-C16:1) + H+ + Hexadecenoate (n-C16:1) | periplasm | - | k141_1494_285 | -
Cardiolipin synthase (periplasmic, n-C18:0) | 2 Phosphatidylglycerol (dioctadecanoyl, n-C18:0) <=> Cardiolipin (tetraoctadecanoyl, n-C18:0) + Glycerol | periplasm | - | k141_1494_254 or k141_277_1 | -
Cardiolipin hydrolase (periplasm, n-C18:0) | Cardiolipin (tetraoctadecanoyl, n-C18:0) + H2O => H+ + 1,2-dioctadecanoyl-sn-glycerol 3-phosphate + Phosphatidylglycerol (dioctadecanoyl, n-C18:0) | periplasm | - | - | -
Phosphatidate phosphatase (periplasmic, n-C18:0) | H2O + 1,2-dioctadecanoyl-sn-glycerol 3-phosphate => 1,2-Diacyl-sn-glycerol (dioctadecanoyl, n-C18:0) + Phosphate | periplasm | - | - | -
Phospholipase A1 (phosphatidylglycerol, n-C18:0) (periplasm) | H2O + Phosphatidylglycerol (dioctadecanoyl, n-C18:0) => 2-Acyl-sn-glycero-3-phosphoglycerol (n-C18:0) + H+ + Octadecanoate (n-C18:0) | periplasm | - | k141_1494_285 | -
Cardiolipin synthase (periplasmic, n-C18:1) | 2 Phosphatidylglycerol (dioctadec-11-enoyl, n-C18:1) <=> Cardiolipin (tetraoctadec-11-enoyl, n-C18:1) + Glycerol | periplasm | - | k141_1494_254 or k141_277_1 | -
Cardiolipin hydrolase (periplasm, n-C18:1) | Cardiolipin (tetraoctadec-11-enoyl, n-C18:1) + H2O => H+ + 1,2-dioctadec-11-enoyl-sn-glycerol 3-phosphate + Phosphatidylglycerol (dioctadec-11-enoyl, n-C18:1) | periplasm | - | - | -
Phosphatidate phosphatase (periplasmic, n-C18:1) | H2O + 1,2-dioctadec-11-enoyl-sn-glycerol 3-phosphate => 1,2-Diacyl-sn-glycerol (dioctadec-11-enoyl, n-C18:1) + Phosphate | periplasm | - | - | -
Phospholipase A1 (phosphatidylglycerol, n-C18:1) (periplasm) | H2O + Phosphatidylglycerol (dioctadec-11-enoyl, n-C18:1) => 2-Acyl-sn-glycero-3-phosphoglycerol (n-C18:1) + H+ + Octadecenoate (n-C18:1) | periplasm | - | k141_1494_285 | -
Phosphatidylglycerol phosphate phosphatase (periplasm, n-C14:0) | H2O + Phosphatidylglycerophosphate (ditetradecanoyl, n-C14:0) => Phosphatidylglycerol (ditetradecanoyl, n-C14:0) + Phosphate | periplasm | - | k141_1580_65 | -
Phosphatidylglycerol phosphate phosphatase (periplasm, n-C14:1) | H2O + Phosphatidylglycerophosphate (ditetradec-7-enoyl, n-C14:1) => Phosphatidylglycerol (ditetradec-7-enoyl, n-C14:1) + Phosphate | periplasm | - | k141_1580_65 | -
Phosphatidylglycerol phosphate phosphatase (periplasm, n-C16:0) | H2O + Phosphatidylglycerophosphate (dihexadecanoyl, n-C16:0) => Phosphatidylglycerol (dihexadecanoyl, n-C16:0) + Phosphate | periplasm | 3.1.3.27 | k141_1580_65 | -
Phosphatidylglycerol phosphate phosphatase (periplasm, n-C16:1) | H2O + Phosphatidylglycerophosphate (dihexadec-9-enoyl, n-C16:1) => Phosphatidylglycerol (dihexadec-9-enoyl, n-C16:1) + Phosphate | periplasm | 3.1.3.27 | k141_1580_65 | -
Phosphatidylglycerol phosphate phosphatase (periplasm, n-C18:0) | H2O + Phosphatidylglycerophosphate (dioctadecanoyl, n-C18:0) => Phosphatidylglycerol (dioctadecanoyl, n-C18:0) + Phosphate | periplasm | 3.1.3.27 | k141_1580_65 | -
Phosphatidylglycerol phosphate phosphatase (periplasm, n-C18:1) | H2O + Phosphatidylglycerophosphate (dioctadec-11-enoyl, n-C18:1) => Phosphatidylglycerol (dioctadec-11-enoyl, n-C18:1) + Phosphate | periplasm | 3.1.3.27 | k141_1580_65 | -
Phospholipase A1 (phosphatidylethanolamine, n-C12:0) (periplasm) | H2O + Phosphatidylethanolamine (didodecanoyl, n-C12:0) => 2-Acyl-sn-glycero-3-phosphoethanolamine (n-C12:0) + Dodecanoate (n-C12:0) + H+ | periplasm | - | k141_1494_285 | -
Phospholipase A1 (phosphatidylethanolamine, n-C14:0) (periplasm) | H2O + Phosphatidylethanolamine (ditetradecanoyl, n-C14:0) => 2-Acyl-sn-glycero-3-phosphoethanolamine (n-C14:0) + H+ + Tetradecanoate (n-C14:0) | periplasm | - | k141_1494_285 | -
Phospholipase A1 (phosphatidylethanolamine, n-C14:1) (periplasm) | H2O + Phosphatidylethanolamine (ditetradec-7-enoyl, n-C14:1) => 2-Acyl-sn-glycero-3-phosphoethanolamine (n-C14:1) + H+ + Tetradecenoate (n-C14:1) | periplasm | - | k141_1494_285 | -
Phospholipase A1 (phosphatidylethanolamine, n-C16:0) (periplasm) | H2O + Phosphatidylethanolamine (dihexadecanoyl, n-C16:0) => 2-Acyl-sn-glycero-3-phosphoethanolamine (n-C16:0) + H+ + Hexadecanoate (n-C16:0) | periplasm | 3.1.1.32 | k141_1494_285 | -
Phospholipase A1 (phosphatidylethanolamine, n-C16:1) (periplasm) | H2O + Phosphatidylethanolamine (dihexadec-9enoyl, n-C16:1) => 2-Acyl-sn-glycero-3-phosphoethanolamine (n-C16:1) + H+ + Hexadecenoate (n-C16:1) | periplasm | - | k141_1494_285 | -
Phospholipase A1 (phosphatidylethanolamine, n-C18:0) (periplasm) | H2O + Phosphatidylethanolamine (dioctadecanoyl, n-C18:0) => 2-Acyl-sn-glycero-3-phosphoethanolamine (n-C18:0) + H+ + Octadecanoate (n-C18:0) | periplasm | 3.1.1.32 | k141_1494_285 | -
Phospholipase A1 (phosphatidylethanolamine, n-C18:1) (periplasm) | H2O + Phosphatidylethanolamine (dioctadec-11-enoyl, n-C18:1) => 2-Acyl-sn-glycero-3-phosphoethanolamine (n-C18:1) + H+ + Octadecenoate (n-C18:1) | periplasm | - | k141_1494_285 | -
Phospholipase A2 (phosphatidylethanolamine, n-C12:0) (periplasm) | H2O + Phosphatidylethanolamine (didodecanoyl, n-C12:0) => 1-Acyl-sn-glycero-3-phosphoethanolamine (n-C12:0) + Dodecanoate (n-C12:0) + H+ | periplasm | - | k141_1494_285 | -
Lysophospholipase L1 (2-acylglycerophosphoethanolamine, n-C12:0) (periplasm) | 1-Acyl-sn-glycero-3-phosphoethanolamine (n-C12:0) + H2O => Dodecanoate (n-C12:0) + Sn-Glycero-3-phosphoethanolamine + H+ | periplasm | - | - | -
Glycerophosphodiester phosphodiesterase (Glycerophosphoethanolamine) | Sn-Glycero-3-phosphoethanolamine + H2O => Ethanolamine + Glycerol 3-phosphate + H+ | periplasm | 3.1.4.2, 3.1.4.46 | - | -
Phospholipase A2 (phosphatidylethanolamine, n-C16:1) (periplasm) | H2O + Phosphatidylethanolamine (dihexadec-9enoyl, n-C16:1) => 1-Acyl-sn-glycero-3-phosphoethanolamine (n-C16:1) + H+ + Hexadecenoate (n-C16:1) | periplasm | - | k141_1494_285 | -
Lysophospholipase L1 (2-acylglycerophosphoethanolamine, n-C16:1) (periplasm) | 1-Acyl-sn-glycero-3-phosphoethanolamine (n-C16:1) + H2O => Sn-Glycero-3-phosphoethanolamine + H+ + Hexadecenoate (n-C16:1) | periplasm | - | - | -